226185.9 (emmamglass/PATHGENN): Methane metabolism
Organism: Enterococcus faecalis V583
8 reactions and 9 genes.
The model file names no subsystems; reactions are grouped by the subsystem or pathway that their identifiers have in BiGG, VMH, KEGG or MetaCyc, so a group may be only a fragment of its pathway.
Gene identifiers with a prefix, such as aji:C0Z10_10315, appear to be sequence matches in KEGG and can belong to other species.

1. 5,10-methylenetetrahydromethanopterin:glycine hydroxymethyltransferase (rxn15964_c), EC 2.1.2.-, 2.1.2.1
   H4MPT + L-Serine ⇌ 5,10-Methylenetetrahydromethanopterin + H2O + Glycine  (cytosol)
   Genes: aji:C0Z10_10315 or efa:EF2550

2. S-FORMYLGLUTATHIONE-HYDROLASE-RXN (rxn38706_c), EC 3.1.2.12
   S-Formylglutathione + H2O ⇌ GSH + Formate + H+  (cytosol)
   Genes: pgi:PG_0425

3. rxn07849 (rxn07849_c), EC 1.2.99.5
   Formylmethanofuran + H2O ⇌ Methanofuran + Formate  (cytosol)
   Genes: dba:Dbac_1566

4. D-Arabino-Hex-3-Ulose-6-Phosphate Isomerase (rxn03644_c), EC 5.3.1.27
   D-arabino-6-Phospho-hex-3-ulose ⇌ D-fructose-6-phosphate  (cytosol)
   Genes: amq:AMETH_4517

5. Fructose-1,6-Bisphosphatase, Putative / D-Fructose-1,6-Bisphosphate 1-Phosphohydrolase, Putative / Fbpase, Putative (rxn31218_c), EC 3.1.3.11
   H2O + D-fructose-1,6-bisphosphate ⇌ Phosphate + D-fructose-6-phosphate  (cytosol)
   Genes: efa:EF1503

6. Phosphofructokinase (rxn34257_c), EC 2.7.1.11
   ATP + D-fructose-6-phosphate ⇌ ADP + H+ + D-fructose-1,6-bisphosphate  (cytosol)
   Genes: efa:EF1045

7. Fructose-Bisphosphate Aldolase, Putative (rxn31335_c), EC 4.1.2.13
   Glycerone-phosphate + Glyceraldehyde3-phosphate ⇌ D-fructose-1,6-bisphosphate  (cytosol)
   Genes: efa:EF1167

8. (2S)-Lactyl-2-Diphospho-5'-Guanosine:7,8-Didemethyl-8-Hydroxy-5-Deazariboflavin Lactylphosphotransferase (rxn16235_c), EC 2.7.8.28
   7,8-didemethyl-8-hydroxy-5-deazariboflavin + lactyl-(2)-diphospho-(5')-guanosine → 10-[(2S,3S,4R)-5-{[(1S)-1-carboxylatoethyl phosphonato]oxy}-2,3,4-trihydroxypentyl]-8-hydroxy- 2,4-dioxo-2H,3H,4H,10H-pyrimido[4,5-b]quinolin-3-ide + H+ + GMP  (cytosol)
   Genes: gah:GAH_01892

Genes: aji:C0Z10_10315, efa:EF2550, pgi:PG_0425, amq:AMETH_4517, efa:EF1503, dba:Dbac_1566, gah:GAH_01892, efa:EF1167, efa:EF1045